Citrate cycle (TCA cycle) in Rhodospirillum centenum (strain ATCC 51521 / SW)
Subsystem of Path2Models BMID000000141563, a genome-scale metabolic model of Rhodospirillum centenum (strain ATCC 51521 / SW). It holds 26 reactions and 38 genes.
The model assigns no subsystems; reactions are grouped by the KEGG pathway of their KEGG reaction, so a group may be only a fragment of its pathway. Arrows are two-way because the pipeline did not curate directions.

reaction | equation | compartment | EC | gene rule | PMID
MNXR5404_i: oxalosuccinate carboxy-lyase (2-oxoglutarate-forming) | H(+) + oxalatosuccinate(3-) <-> CO(2) + 2-oxoglutarate | intracellular | 1.1.1.41, 1.1.1.42, 4.1.1.- | RC1_0906 or MetaCyc_GHCM_893_MONOMER | -
MNXR59171_i: R00621 | 2 H(+) + 2-oxoglutarate + Thiamine diphosphate <-> CO(2) + 3-Carboxy-1-hydroxypropyl-ThPP | intracellular | 1.2.4.2 | RC1_2264 or RC1_0122 or RC1_2259 or RC1_2263 | -
MNXR59473_i: R03316 | [Dihydrolipoyllysine-residue succinyltransferase] S-succinyldihydrolipoyllysine + Thiamine diphosphate <-> 3-Carboxy-1-hydroxypropyl-ThPP + Enzyme N6-(lipoyl)lysine | intracellular | 1.2.4.2 | RC1_2264 or RC1_0122 or RC1_2259 or RC1_2263 | -
MNXR59470_i: R03270 | H(+) + [Dihydrolipoyllysine-residue acetyltransferase] S-acetyldihydrolipoyllysine + Thiamine diphosphate <-> 2-Hydroxyethyl-ThPP + Enzyme N6-(lipoyl)lysine | intracellular | 1.2.4.1 | RC1_0119 or RC1_0120 or RC1_1251 or RC1_0121 or RC1_0122 or RC1_2259 | -
MNXR59103_i: pyruvate:thiamin diphosphate acetaldehydetransferase (decarboxylating) | H(+) + H(+) + pyruvate + Thiamine diphosphate <-> CO(2) + 2-Hydroxyethyl-ThPP | intracellular | 1.2.4.1, 2.2.1.6, 4.1.1.1 | RC1_0119 or RC1_0120 or RC1_1251 or RC1_0235 or RC1_1479 or RC1_1775 or RC1_1974 or RC1_1975 or RC1_0121 or RC1_0122 or RC1_2259 or MetaCyc_GHCM_1233_MONOMER or MetaCyc_GHCM_109_MONOMER or MetaCyc_GHCM_110_MONOMER | -
MNXR4383_i: ATP:oxaloacetate carboxy-lyase (transphosphorylating;phosphoenolpyruvate-forming) | CO(2) + ADP + phosphoenolpyruvate <-> ATP + oxaloacetate | intracellular | 4.1.1.49 | RC1_2822 or RC1_2446 or MetaCyc_GHCM_2800_MONOMER | -
MNXR1298_i: acetyl-CoA:oxaloacetate C-acetyltransferase (thioester-hydrolysing) | H2O + acetyl-CoA(4-) + oxaloacetate <-> H(+) + CoA + citrate | intracellular | 2.3.3.1, 2.3.3.3, 4.1.3.7 | RC1_1192 or RC1_3930 or MetaCyc_GHCM_1174_MONOMER | -
MNXR443_i: citrate hydro-lyase (cis-aconitate-forming) | H2O + cis-aconitate(3-) <-> citrate | intracellular | 4.2.1.3, 4.2.1.4 | RC1_3363 or MetaCyc_GHCM_3339_MONOMER | -
MNXR389_i: acetyl-CoA:oxaloacetate C-acetyltransferase [(pro-S)-carboxymethyl-forming, ADP-phosphorylating] | CoA + citrate + ATP <-> acetyl-CoA(4-) + oxaloacetate + ADP + phosphate | intracellular | 2.3.3.8, 4.1.3.6 | RC1_1192 or RC1_3930 | -
MNXR15075_i: acetyl-CoA:enzyme N6-(dihydrolipoyl)lysine S-acetyltransferase | dihydrolipoylprotein + acetyl-CoA(4-) <-> CoA + [Dihydrolipoyllysine-residue acetyltransferase] S-acetyldihydrolipoyllysine | intracellular | 2.3.1.12 | RC1_0121 or RC1_0119 or RC1_0120 or RC1_0122 or RC1_1251 or RC1_2259 | -
MNXR56605_i: pyruvate:ferredoxin 2-oxidoreductase (CoA-acetylating) | H(+) + CO(2) + reduced ferredoxin + acetyl-CoA(4-) <-> CoA + oxidized ferredoxin + pyruvate | intracellular | 1.2.7.-, 1.2.7.1 | RC1_0119 or RC1_0120 or RC1_0121 or RC1_0122 or RC1_1251 or RC1_2259 | -
MNXR3972_i: 2-oxoglutarate:ferredoxin oxidoreductase (decarboxylating) | 2 H(+) + CO(2) + 2 reduced ferredoxin + succinyl-CoA(5-) <-> CoA + 2 oxidized ferredoxin + 2-oxoglutarate | intracellular | 1.2.7.3 | RC1_0122 or RC1_2259 or RC1_2263 or RC1_2264 | -
MNXR31728_i: Isocitrate:NAD+ oxidoreductase (decarboxylating) | NAD(+) + isocitrate(3-) <-> NADH(2-) + CO(2) + 2-oxoglutarate | intracellular | 1.1.1.286, 1.1.1.41 | RC1_0906 | -
MNXR55831_i: GTP:oxaloacetate carboxy-lyase (adding GTP;phosphoenolpyruvate-forming) | H(+) + oxaloacetate + GTP <-> CO(2) + GDP(2-) + phosphoenolpyruvate | intracellular | 4.1.1.32 | RC1_2446 or RC1_2822 | -
MNXR57656_i: ITP:oxaloacetate carboxy-lyase (adding ITP; phosphoenolpyruvate-forming) | H(+) + CO(2) + phosphoenolpyruvate + IDP <-> ITP(3-) + oxaloacetate | intracellular | 4.1.1.32, 4.1.1.49 | RC1_2446 or RC1_2822 | -
MNXR59181_i: Succinate:CoA ligase (IDP-forming) | H(+) + phosphate + IDP + succinyl-CoA(5-) <-> CoA + succinate(2-) + ITP(3-) | intracellular | 6.2.1.4 | RC1_2187 or RC1_2188 | -
MNXR4958_i: Succinate:CoA ligase (ADP-forming) | ADP + phosphate + succinyl-CoA(5-) <-> CoA + succinate(2-) + ATP | intracellular | 6.2.1.4, 6.2.1.5 | RC1_2187 or RC1_2188 | -
MNXR55927_i: Succinate:CoA ligase (GDP-forming) | H(+) + CoA + succinate(2-) + GTP <-> GDP(2-) + phosphate + succinyl-CoA(5-) | intracellular | 6.2.1.4 | RC1_2187 or RC1_2188 | -
MNXR15076_i: succinyl-CoA:enzyme N6-(dihydrolipoyl)lysine S-succinyltransferase | dihydrolipoylprotein + succinyl-CoA(5-) <-> CoA + [Dihydrolipoyllysine-residue succinyltransferase] S-succinyldihydrolipoyllysine | intracellular | 2.3.1.61 | RC1_2263 or RC1_0122 or RC1_2259 or RC1_2264 | -
MNXR35686_i: Succinate:ubiquinone oxidoreductase | succinate(2-) + Ubiquinone <-> Ubiquinol + fumarate(2-) | intracellular | 1.3.5.1 | RC1_3939 or RC1_3940 or RC1_3941 or RC1_3942 | -
MNXR2338_i: (S)-malate hydro-lyase (fumarate-forming) | H2O + fumarate(2-) <-> (S)-malate | intracellular | 4.2.1.2 | RC1_1865 or MetaCyc_GHCM_1845_MONOMER | -
MNXR3464_i: (S)-malate:NAD+ oxidoreductase | H(+) + NADH(2-) + oxaloacetate <-> NAD(+) + (S)-malate | intracellular | 1.1.1.299, 1.1.1.37, 1.1.1.38 | RC1_4080 or MetaCyc_GHCM_3002_MONOMER or MetaCyc_GHCM_4054_MONOMER | -
MNXR60456_i: enzyme N6-(dihydrolipoyl)lysine:NAD+ oxidoreductase | H(+) + NADH(2-) + Enzyme N6-(lipoyl)lysine <-> dihydrolipoylprotein + NAD(+) | intracellular | 1.8.1.4 | RC1_0122 or RC1_2259 or RC1_2263 or RC1_2264 or RC1_0119 or RC1_0120 or RC1_0121 or RC1_1251 | -
MNXR4112_i: Pyruvate:carbon-dioxide ligase (ADP-forming) | pyruvate + ATP + bicarbonate <-> H(+) + oxaloacetate + ADP + phosphate | intracellular | 6.4.1.1 | MetaCyc_GHCM_914_MONOMER | -
MNXR35657_i: Isocitrate:NADP+ oxidoreductase | H(+) + oxalatosuccinate(3-) + NADPH <-> NADP(+) + isocitrate(3-) | intracellular | 1.1.1.42 | RC1_0906 | -
MNXR30609_i: isocitrate hydro-lyase (cis-aconitate-forming) | H2O + cis-aconitate(3-) <-> isocitrate(3-) | intracellular | 4.2.1.3 | RC1_3363 | -